One subsystem of Path2Models BMID000000141283, a genome-scale metabolic model of Mycobacterium tuberculosis CDC1551: 1 reaction and 1 gene.
The model assigns no subsystems; reactions are grouped by the KEGG pathway of their KEGG reaction, so a group may be only a fragment of its pathway. Arrows are two-way because the pipeline did not curate directions.

reaction | equation | compartment | EC | gene rule | PMID
R05398 | 2 H(+) + 1-chloro-2,2-bis(4'-chlorophenyl)ethylene + 2 e(-) <=> 1-chloro-2,2-bis(4-chlorophenyl)ethane | intracellular | 1.3.-.- | MT1862 | -

Subsystem: DDT degradation